One subsystem of iMM904_NADcorrected_1127_FTHFLm_Rintala_Aerobic (tlawrence3/Tasmanian-Devil), a genome-scale metabolic model of Saccharomyces cerevisiae S288C: 83 reactions and 17 genes.

- 2 Dehydro 3 deoxy D arabino heptonate 7 phosphate [cytoplasm] ⇌ 2 Dehydro 3 deoxy D arabino heptonate 7 phosphate [mitochondrion]. 2 Dehydro 3 deoxy D arabino heptonate7 phohsphate mitochondrial transport via diffusion, no gene assigned.
- 2_Dehydropantoate [cytoplasm] ⇌ 2_Dehydropantoate [mitochondrion]. 2 Dehydropantoate mitochondrial transport, no gene assigned.
- 2_methylbutyraldehyde [cytoplasm] ⇌ 2_methylbutyraldehyde [mitochondrion]. 2 Methylbutanal transport mitochondrial, no gene assigned.
- 2 methyl 1 butanol [cytoplasm] ⇌ 2 methyl 1 butanol [mitochondrion]. 2 methyl 1 butanol transport mitochondrial, no gene assigned.
- 2_methylpropanal [cytoplasm] ⇌ 2_methylpropanal [mitochondrion]. 2 methylpropanal transport mitochondrial, no gene assigned.
- 2_Oxobutanoate [cytoplasm] ⇌ 2_Oxobutanoate [mitochondrion]. 2obut transporter mitochondrial, no gene assigned.
- 2_Oxoadipate [mitochondrion] → 2_Oxoadipate [cytoplasm]. 2 oxoadipate transport out of mitochondria via diffusion, no gene assigned.
- 2_phenylethanol [mitochondrion] ⇌ 2_phenylethanol [cytoplasm]. 2 phenylethanol reversible transport mitochondrial, no gene assigned.
- 3 4 Hydroxyphenyl pyruvate [cytoplasm] + H [cytoplasm] ⇌ 3 4 Hydroxyphenyl pyruvate [mitochondrion] + H [mitochondrion]. 3 4 hydroxyphenyl pyruvate mitochondrial transport via proton symport, no gene assigned.
- 3 Carboxy 3 hydroxy 4 methylpentanoate [cytoplasm] ⇌ 3 Carboxy 3 hydroxy 4 methylpentanoate [mitochondrion]. 2 Isopropylmalate transport diffusion mitochondrial, no gene assigned.
- 3 Hexaprenyl 4 5 dihydroxybenzoate [cytoplasm] ⇌ 3 Hexaprenyl 4 5 dihydroxybenzoate [mitochondrion]. 3 Hexaprenyl 4 5 dihydroxybenzoate transport mitochondrial, no gene assigned.
- 3_Methylbutanal [cytoplasm] ⇌ 3_Methylbutanal [mitochondrion]. 3 methylbutanal transport mitochondrial, no gene assigned.
- 3 Methyl 2 oxobutanoate [cytoplasm] ⇌ 3 Methyl 2 oxobutanoate [mitochondrion]. 3 methyl 2 oxobutanoate transport diffusion mitochondrial, no gene assigned.
- S 3 Methyl 2 oxopentanoate [cytoplasm] ⇌ S 3 Methyl 2 oxopentanoate [mitochondrion]. 3 Methyl 2 oxopentanoate transport diffusion mitochondrial, no gene assigned.
- 3 Hexaprenyl 4 hydroxybenzoate [cytoplasm] ⇌ 3 Hexaprenyl 4 hydroxybenzoate [mitochondrion]. 3 Octaprenyl 4 hydroxybenzoate mitochondrial transport, no gene assigned.
- 4_Aminobenzoate [cytoplasm] ⇌ 4_Aminobenzoate [mitochondrion]. 4 Aminobenzoate mitochondrial transport via diffusion, no gene assigned.
- 4_Hydroxybenzoate [cytoplasm] ⇌ 4_Hydroxybenzoate [mitochondrion]. 4 Hydroxybenzoate mitochondrial transport, no gene assigned.
- 5 Amino 4 oxopentanoate [cytoplasm] ⇌ 5 Amino 4 oxopentanoate [mitochondrion]. 5 Aminolevulinate mitochondrial transport, no gene assigned.
- Acetaldehyde [mitochondrion] ⇌ Acetaldehyde [cytoplasm]. acetaldehyde mitochondrial diffusion, no gene assigned.
- O_Acetylcarnitine [cytoplasm] → O_Acetylcarnitine [mitochondrion]. O acetylcarnintine transport into mitochondria via diffusion, no gene assigned.
- Acetate [cytoplasm] ⇌ Acetate [mitochondrion]. acetate transport mitochondrial, no gene assigned.
- S Adenosyl L homocysteine [cytoplasm] ⇌ S Adenosyl L homocysteine [mitochondrion]. S adenosyl L homocysteine reversible transport mitochondrial, no gene assigned.
- L_Alanine [mitochondrion] → L_Alanine [cytoplasm]. Alanine transport from mitochondia to cytoplasm, no gene assigned.
- S Adenosyl L methionine [cytoplasm] ⇌ S Adenosyl L methionine [mitochondrion]. S Adenosyl L methionine reversible transport mitochondrial, encoded by PET8 [YNL003C].
- ADP [cytoplasm] + ATP [mitochondrion] + H [cytoplasm] → ADP [mitochondrion] + ATP [cytoplasm] + H [mitochondrion]. ADPATP transporter mitochondrial, encoded by AAC3 [YBR085W] or PET9 [YBL030C] or AAC1 [YMR056C].
- Citrate [cytoplasm] + Phosphoenolpyruvate [mitochondrion] ⇌ Citrate [mitochondrion] + Phosphoenolpyruvate [cytoplasm]. citrate transport mitochondrial, encoded by CTP1 [YBR291C].
- Citrate [cytoplasm] + L_Malate [mitochondrion] ⇌ Citrate [mitochondrion] + L_Malate [cytoplasm]. citrate transport mitochondrial, encoded by CTP1 [YBR291C].
- Citrate [cytoplasm] + Isocitrate [mitochondrion] ⇌ Citrate [mitochondrion] + Isocitrate [cytoplasm]. citrate transport mitochondrial, encoded by CTP1 [YBR291C].
- L_Malate [cytoplasm] + Phosphate [mitochondrion] ⇌ L_Malate [mitochondrion] + Phosphate [cytoplasm]. malate transport mitochondrial, encoded by DIC1 [YLR348C].
- CO2 [cytoplasm] ⇌ CO2 [mitochondrion]. CO2 transport diffusion mitochondrial, no gene assigned.
- Coenzyme_A [cytoplasm] → Coenzyme_A [mitochondrion]. CoA transporter mitochondrial irreversible, encoded by LEU5 [YHR002W].
- O_Acetylcarnitine [cytoplasm] + L_Carnitine [mitochondrion] → O_Acetylcarnitine [mitochondrion] + L_Carnitine [cytoplasm]. carnithine acetylcarnithine carrier mitochondrial, encoded by CRC1 [YOR100C].
- L_Carnitine [mitochondrion] → L_Carnitine [cytoplasm]. L carnitine transport out of mitochondria via diffusion, no gene assigned.
- CMP [mitochondrion] + CTP [cytoplasm] + 2 H [cytoplasm] → CMP [cytoplasm] + CTP [mitochondrion] + 2 H [mitochondrion]. CTPCMP antiport, encoded by RIM2 [YBR192W].
- Dihydroxyacetone_phosphate [mitochondrion] → Dihydroxyacetone_phosphate [cytoplasm]. dihydroxyacetone phosphate transport mitochondrial, no gene assigned.
- Dihydroneopterin [cytoplasm] ⇌ Dihydroneopterin [mitochondrion]. dhnpt mitochondrial transport (EC 5.1.99.), no gene assigned.
- Dihydropteroate [cytoplasm] ⇌ Dihydropteroate [mitochondrion]. Dihydropteroate mitochondrial transport via diffusion, no gene assigned.
- H [cytoplasm] + D_Lactate [cytoplasm] ⇌ H [mitochondrion] + D_Lactate [mitochondrion]. D lactate transport mitochondrial, no gene assigned.
- D_Lactate [cytoplasm] + Pyruvate [mitochondrion] ⇌ D_Lactate [mitochondrion] + Pyruvate [cytoplasm]. D lactatepyruvate antiport mitochondrial, no gene assigned.
- H [cytoplasm] + Pyruvate [cytoplasm] ⇌ H [mitochondrion] + Pyruvate [mitochondrion]. pyruvate mitochondrial transport via proton symport, no gene assigned.
- D Erythrose 4 phosphate [cytoplasm] ⇌ D Erythrose 4 phosphate [mitochondrion]. D erythrose 4 phosphate mtiochondrial transport via diffusion, no gene assigned.
- Ethanol [cytoplasm] ⇌ Ethanol [mitochondrion]. ethanol transport to mitochondria diffusion, no gene assigned.
- Fe2 [cytoplasm] → Fe2 [mitochondrion]. iron II uptake mitochondrial, no gene assigned.
- Formate [mitochondrion] → Formate [cytoplasm]. formate mitochondrial transport, no gene assigned.
- Glycolaldehyde [cytoplasm] ⇌ Glycolaldehyde [mitochondrion]. glycoaldehyde mitochondrial transport, no gene assigned.
- L_Glutamate [cytoplasm] + hydroxide_ion [mitochondrion] → L_Glutamate [mitochondrion] + hydroxide_ion [cytoplasm]. L glutamate transport into mitochondria via hydroxide ion antiport, no gene assigned.
- hydroxide_ion [mitochondrion] + Phosphate [cytoplasm] ⇌ hydroxide_ion [cytoplasm] + Phosphate [mitochondrion]. phosphate transport via hydroxide ion symport mitochondrial, encoded by PIC2 [YER053C].
- L_Glutamate [cytoplasm] → L_Glutamate [mitochondrion]. Glutamate transport uniporter mitochondrial, encoded by AGC1 [YPR021C].
- Glycerol 3 phosphate [cytoplasm] → Glycerol 3 phosphate [mitochondrion]. glycerol 3 phosphate shuttle, no gene assigned.
- Glycine [cytoplasm] + H [cytoplasm] ⇌ Glycine [mitochondrion] + H [mitochondrion]. glycine mitochondrial transport via proton symport, no gene assigned.
- GDP [mitochondrion] + GTP [cytoplasm] + H [cytoplasm] → GDP [cytoplasm] + GTP [mitochondrion] + H [mitochondrion]. GTPGDP translocase mitochondrial electroneutral, encoded by GGC1 [YDL198C].
- H2O [cytoplasm] ⇌ H2O [mitochondrion]. H2O transport mitochondrial, no gene assigned.
- Hydroxymethylglutaryl_CoA [cytoplasm] ⇌ Hydroxymethylglutaryl_CoA [mitochondrion]. Hydroxymethylglutaryl CoA reversible mitochondrial transport, no gene assigned.
- Isoamyl_alcohol [cytoplasm] ⇌ Isoamyl_alcohol [mitochondrion]. isoamyl alcohol transport mitochondrial, no gene assigned.
- isobutyl_alcohol [cytoplasm] ⇌ isobutyl_alcohol [mitochondrion]. isobutyl alcohol transport mitochondrial, no gene assigned.
- Indole 3 acetaldehyde [cytoplasm] ⇌ Indole 3 acetaldehyde [mitochondrion]. indole 3 acetaldehyde mitochondrial transport via diffusion, no gene assigned.
- L_Isoleucine [mitochondrion] → L_Isoleucine [cytoplasm]. Isoleucine transport from mitochondria to cytosol, no gene assigned.
- Indole 3 ethanol [cytoplasm] ⇌ Indole 3 ethanol [mitochondrion]. Tryptophol transport mitochondrial, no gene assigned.
- Isopentenyl_diphosphate [cytoplasm] ⇌ Isopentenyl_diphosphate [mitochondrion]. Isopentenyl diphosphate transport mitochondrial, no gene assigned.
- Ammonium [cytoplasm] ⇌ Ammonium [mitochondrion]. NH3 mitochondrial transport, no gene assigned.
- O2 [cytoplasm] ⇌ O2 [mitochondrion]. O2 transport diffusion, no gene assigned.
- H [cytoplasm] + Oxaloacetate [cytoplasm] ⇌ H [mitochondrion] + Oxaloacetate [mitochondrion]. oxaloacetate transport mitochondrial, encoded by OAC1 [YKL120W].
- H [cytoplasm] + Ornithine [mitochondrion] ⇌ H [mitochondrion] + Ornithine [cytoplasm]. ornithine mitochondrial transport via proton antiport, encoded by ORT1 [YOR130C].
- Phenylacetaldehyde [cytoplasm] ⇌ Phenylacetaldehyde [mitochondrion]. Phenylacetaldehyde transport mitochondrial, no gene assigned.
- Pantetheine 4 phosphate [cytoplasm] ⇌ Pantetheine 4 phosphate [mitochondrion]. panthetheine 4 phosphate reversible mitochondrial transport, no gene assigned.
- R Pantoate [cytoplasm] ⇌ R Pantoate [mitochondrion]. pantothenate mitochondrial transport, no gene assigned.
- Adenosine 3 5 bisphosphate [cytoplasm] ⇌ Adenosine 3 5 bisphosphate [mitochondrion]. Adenosine 3 5 bisphosphate mitochondrial transport, no gene assigned.
- Phosphatidate yeast specific [cytoplasm] ⇌ Phosphatidate yeast specific [mitochondrion]. phosphatidate reversible transport mitochondrial yeast specific, no gene assigned.
- all trans Pentaprenyl diphosphate [cytoplasm] ⇌ all trans Pentaprenyl diphosphate [mitochondrion]. all trans Pentaprenyl diphosphate transport mitochondrial, no gene assigned.
- phosphatidylethanolamine yeast specific [cytoplasm] ⇌ phosphatidylethanolamine yeast specific [mitochondrion]. phosphatidylethanolamine mitochondrial transport yeast specific, no gene assigned.
- H [cytoplasm] + Phosphate [cytoplasm] ⇌ H [mitochondrion] + Phosphate [mitochondrion]. phosphate transporter mitochondrial, encoded by MIR1 [YJR077C].
- Protoporphyrinogen_IX [cytoplasm] ⇌ Protoporphyrinogen_IX [mitochondrion]. protoporphyrinogen IX mitochondrial transport, no gene assigned.
- L_Proline [cytoplasm] ⇌ L_Proline [mitochondrion]. L proline transport mitochondrial, no gene assigned.
- phosphatidylserine yeast specific [cytoplasm] ⇌ phosphatidylserine yeast specific [mitochondrion]. phosphatidylserine mitochondrial transport yeast specific, no gene assigned.
- H [cytoplasm] + L_Serine [cytoplasm] ⇌ H [mitochondrion] + L_Serine [mitochondrion]. serine mitochondrial transport via proton symport, no gene assigned.
- H [cytoplasm] + L_Threonine [cytoplasm] ⇌ H [mitochondrion] + L_Threonine [mitochondrion]. threonine mitochondrial transport via proton symport, no gene assigned.
- H [cytoplasm] + L_Tyrosine [cytoplasm] ⇌ H [mitochondrion] + L_Tyrosine [mitochondrion]. tyrosine mitochondrial transport via proton symport, no gene assigned.
- H [cytoplasm] + L_Valine [cytoplasm] ⇌ H [mitochondrion] + L_Valine [mitochondrion]. Valine reversible mitochondrial transport via proton symport, no gene assigned.
- L_Aspartate [mitochondrion] + L_Glutamate [cytoplasm] → L_Aspartate [cytoplasm] + L_Glutamate [mitochondrion]. Aspartate glutamate transporter, encoded by AGC1 [YPR021C].
- L_Aspartate [cytoplasm] + H [cytoplasm] ⇌ L_Aspartate [mitochondrion] + H [mitochondrion]. aspartate mitochondrial transport via proton symport, no gene assigned.
- FADH2 [mitochondrion] + Fumarate [cytoplasm] → FAD [mitochondrion] + Succinate [cytoplasm]. fumarate reductase cytosolicmitochondrial (EC 1.3.5.1, 1.3.99.1), encoded by FRD1 [YEL047C].
- Phosphate [mitochondrion] + Succinate [cytoplasm] → Phosphate [cytoplasm] + Succinate [mitochondrion]. succinate transport mitochondrial, encoded by DIC1 [YLR348C].
- Fumarate [mitochondrion] + Succinate [cytoplasm] → Fumarate [cytoplasm] + Succinate [mitochondrion]. succinate fumarate transport mitochondrial, encoded by SFC1 [YJR095W] or DIC1 [YLR348C].

Subsystem: Transport Mitochondrial